One subsystem of CH (cumbof/muODE), a genome-scale metabolic model of an organism or community that the file does not name: 6 reactions and 2 genes.

1. Nicotinate-nucleotide:dimethylbenzimidazole phospho-D-ribosyltransferase, EC 2.4.2.21
   Nicotinate ribonucleotide + Dimethylbenzimidazole <-> H+ + Niacin + alpha-Ribazole 5'-phosphate  (cytosol)
   Genes: CP036523_1_2152
   KEGG R04148; MetaNetX MNXR101979

2. alpha-ribazole 5-phosphate phosphatase, EC 3.1.3.73
   H2O + alpha-Ribazole 5'-phosphate -> Phosphate + alpha-Ribazole  (cytosol)
   KEGG R04594; MetaNetX MNXR104116

3. Adenosylcobalamin 5'-phosphate synthase, EC 2.7.8.26
   alpha-Ribazole + Adenosylcobinamide-GDP <-> H+ + GMP + Calomide  (cytosol)
   Genes: CP036523_1_2150
   KEGG R05223; MetaNetX MNXR95469

4. Nicotinate-nucleotide 5-hydroxybenzimidazole phosphoribosyltransferase, EC 2.4.2.21
   Nicotinate ribonucleotide + 5-hydroxybenzimidazole -> H+ + Niacin + N1-(5-Phospho-alpha-D-ribosyl)-5-hydroxybenzimidazole  (cytosol)
   Genes: CP036523_1_2152

5. adenosylcobinamide-GDP ribazoletransferase, EC 2.7.8.26
   Adenosylcobinamide-GDP + N1-(5-Phospho-alpha-D-ribosyl)-5-hydroxybenzimidazole -> H+ + GMP + Coalpha-[alpha-(5-hydroxybenzimidazolyl)]-Cobeta-adenosylcobamide 5'-phosphate  (cytosol)
   Genes: CP036523_1_2150

6. adenosylcobalamin/?-ribazole phosphatase, EC 3.1.3.73
   H2O + Coalpha-[alpha-(5-hydroxybenzimidazolyl)]-Cobeta-adenosylcobamide 5'-phosphate -> Phosphate + Coalpha-[alpha-(5-hydroxybenzimidazolyl)]-Cobeta-adenosylcobamide  (cytosol)

Subsystem: benzimidazolyl adenosylcobamide biosynthesis from adenosylcobinamide-GDP